Pathway: Phenylalanine metabolism - Halomonas sp. SS10-MC5
KEGG pathway hcam00360
Organism: Halomonas sp. SS10-MC5 (Prokaryotes > Bacteria > other Gammaproteobacteria > Halomonas)
Projected from a reference pathway through KEGG orthologs, so not all of it need apply to this organism.
Class: Metabolism > Amino acid metabolism

## Phenylacetate degradation, phenylaxetate => acetyl-CoA/succinyl-CoA (module M00878, partly present)
(1) Phenylacetic acid => Phenylacetyl-CoA. ATP + Phenylacetic acid + CoA <=> AMP + Diphosphate + Phenylacetyl-CoA (R02539, EC 6.2.1.30). Catalysed by phenylacetate-CoA ligase: paaF (I4484_00375).
(2) Phenylacetyl-CoA => 2-(1,2-Epoxy-1,2-dihydrophenyl)acetyl-CoA. Phenylacetyl-CoA + Oxygen + NADPH + H+ <=> 2-(1,2-Epoxy-1,2-dihydrophenyl)acetyl-CoA + H2O + NADP+ (R09838, EC 1.14.13.149). Catalysed by ring-1,2-phenylacetyl-CoA epoxidase subunit PaaA: paaA (I4484_00370); ring-1,2-phenylacetyl-CoA epoxidase subunit PaaB: paaB (I4484_00365); ring-1,2-phenylacetyl-CoA epoxidase subunit PaaC: paaC (I4484_00360); ring-1,2-phenylacetyl-CoA epoxidase subunit PaaD: paaJ (I4484_00355); ring-1,2-phenylacetyl-CoA epoxidase subunit PaaE: paaK (I4484_00350).
(3) 2-(1,2-Epoxy-1,2-dihydrophenyl)acetyl-CoA <=> 2-Oxepin-2(3H)-ylideneacetyl-CoA (R09837, EC 5.3.3.18). Catalysed by 2-(1,2-epoxy-1,2-dihydrophenyl)acetyl-CoA isomerase: I4484_00395.
(4) 2-Oxepin-2(3H)-ylideneacetyl-CoA => 3-Oxo-5,6-dehydrosuberyl-CoA semialdehyde. 2-Oxepin-2(3H)-ylideneacetyl-CoA + H2O <=> 3-Oxo-5,6-dehydrosuberyl-CoA semialdehyde (R09836, EC 3.3.2.12). Catalysed by oxepin-CoA hydrolase / 3-oxo-5,6-dehydrosuberyl-CoA semialdehyde dehydrogenase: paaZ (I4484_00345).
(5) 3-Oxo-5,6-dehydrosuberyl-CoA semialdehyde => 3-Oxo-5,6-dehydrosuberyl-CoA. 3-Oxo-5,6-dehydrosuberyl-CoA semialdehyde + NADP+ + H2O <=> 3-Oxo-5,6-dehydrosuberyl-CoA + NADPH + H+ (R09820, EC 1.2.1.91). Catalysed by oxepin-CoA hydrolase / 3-oxo-5,6-dehydrosuberyl-CoA semialdehyde dehydrogenase: paaZ.
(6) 3-Oxo-5,6-dehydrosuberyl-CoA => 5-Carboxy-2-pentenoyl-CoA. 3-Oxo-5,6-dehydrosuberyl-CoA + CoA <=> 5-Carboxy-2-pentenoyl-CoA + Acetyl-CoA (R09839, EC 2.3.1.223). Catalysed by 2-(1,2-epoxy-1,2-dihydrophenyl)acetyl-CoA isomerase: I4484_00395.
(7) 5-Carboxy-2-pentenoyl-CoA => (3S)-3-Hydroxyadipyl-CoA. Reaction R06942. No gene is listed for this step.
(8) (3S)-3-Hydroxyadipyl-CoA => 3-Oxoadipyl-CoA. (3S)-3-Hydroxyadipyl-CoA + NAD+ <=> 3-Oxoadipyl-CoA + NADH + H+ (R06941, EC 1.1.1.157). Catalysed by 3-hydroxybutyryl-CoA dehydrogenase: I4484_06365, I4484_10600, paaC (I4484_00390).
(9) 3-Oxoadipyl-CoA => Succinyl-CoA. Reaction R00829. No gene is listed for this step.

## Further reactions
- trans-3-Hydroxycinnamate => trans-2,3-Dihydroxycinnamate. trans-3-Hydroxycinnamate + Oxygen + NADH + H+ <=> trans-2,3-Dihydroxycinnamate + H2O + NAD+ (R06787, EC 1.14.13.127). Catalysed by 3-(3-hydroxy-phenyl)propionate hydroxylase: I4484_00415, I4484_00505.
- 3-(3-Hydroxyphenyl)propanoic acid => 3-(2,3-Dihydroxyphenyl)propanoate. 3-(3-Hydroxyphenyl)propanoic acid + Oxygen + NADH + H+ <=> 3-(2,3-Dihydroxyphenyl)propanoate + H2O + NAD+ (R06786, EC 1.14.13.127). Catalysed by 3-(3-hydroxy-phenyl)propionate hydroxylase: I4484_00415, I4484_00505.
- Phenylacetyl-CoA => Phenylacetic acid. Phenylacetyl-CoA + H2O <=> Phenylacetic acid + CoA (R09840, EC 3.1.2.-). Catalysed by acyl-CoA thioesterase: paaI (I4484_00385).
- Phenylpyruvate <=> L-Phenylalanine. L-Phenylalanine + 2-Oxoglutarate <=> Phenylpyruvate + L-Glutamate (R00694, EC 2.6.1.1, 2.6.1.9). Catalysed by aspartate aminotransferase: I4484_12875; histidinol-phosphate aminotransferase: I4484_10320, I4484_19435.
- Phenylpyruvate => 2-Hydroxyphenylacetate. Phenylpyruvate + Oxygen <=> 2-Hydroxyphenylacetate + CO2 (R01372, EC 1.13.11.27). Catalysed by 4-hydroxyphenylpyruvate dioxygenase: hppD (I4484_09495).
- Phenylacetaldehyde <=> Phenylacetic acid. Phenylacetaldehyde + NAD+ + H2O <=> Phenylacetic acid + NADH + H+ (R02536, EC 1.2.1.39). Catalysed by phenylacetaldehyde dehydrogenase: I4484_00280.
- 2-Phenylacetamide => Phenylacetic acid. 2-Phenylacetamide + H2O <=> Phenylacetic acid + Ammonia (R02540, EC 3.5.1.4). Catalysed by amidase: I4484_15070, I4484_17020.
- L-Phenylalanine => 2-Phenylacetamide. L-Phenylalanine + Oxygen <=> 2-Phenylacetamide + CO2 (R00698, EC 1.11.1.21). Catalysed by catalase-peroxidase: katG (I4484_06175), katG (I4484_09005).
- L-Phenylalanine => L-Tyrosine. Tetrahydrobiopterin + L-Phenylalanine + Oxygen <=> Dihydrobiopterin + L-Tyrosine + H2O (R01795, EC 1.14.16.1). Catalysed by phenylalanine-4-hydroxylase: I4484_09440.
